Pathway: Proteasome - Arthrobacter sp. Helios
KEGG pathway artl03050
Organism: Arthrobacter sp. Helios (Prokaryotes > Bacteria > Actinomycetota > Arthrobacter)
Derived from the reference map by orthology, which does not show that the pathway is active here.
Only part of this genome's gene assignments is listed here.
Class: Genetic Information Processing > Folding, sorting and degradation

The proteasome is a protein-destroying apparatus involved in many essential cellular functions, such as regulation of cell cycle, cell differentiation, signal transduction pathways, antigen processing for appropriate immune responses, stress signaling, inflammatory responses, and apoptosis. It is capable of degrading a variety of cellular proteins in a rapid and timely fashion and most substrate proteins are modified by ubiquitin before their degradation by the proteasome. The proteasome is a large protein complex consisting of a proteolytic core called the 20S particle and ancillary factors that regulate its activity in various ways. The most common form is the 26S proteasome containing one 20S core particle and two 19S regulatory particles that enable the proteasome to degrade ubiquitinated proteins by an ATP-dependent mechanism. Another form is the immunoproteasome containing two 11S regulatory particles, PA28 alpha and PA28 beta, which are induced by interferon gamma under the conditions of intensified immune response. Other regulatory particles include PA28 gamma and PA200. Although PA28 gamma also belongs to a family of activators of the 20S proteasome, it is localized within the nucleus and forms a homoheptamer. PA28 gamma has been implicated in the regulation of cell cycle progression and apoptosis. PA200 has been identified as a large nuclear protein that stimulates proteasomal hydrolysis of peptides.

## Genes
prcA (ArtHe_06315): proteasome alpha subunit [K03432; EC 3.4.25.1]
prcB (ArtHe_06310): proteasome beta subunit [K03433; EC 3.4.25.1]
